Chlorocyclohexane and chlorobenzene degradation in Cedecea davisae DSM 4568
Subsystem of 566551.12 (emmamglass/ProbioticsAndWomensHealth), a genome-scale metabolic model of Cedecea davisae DSM 4568. It holds 7 reactions and 5 genes.
The model file names no subsystems; reactions are grouped by the subsystem or pathway that their identifiers have in BiGG, VMH, KEGG or MetaCyc, so a group may be only a fragment of its pathway.
Identifiers like cnt:JT31_11495 are KEGG genes, often of other species, which seem to stand in for this genome's matching genes.

1. 4-carboxymethylenebut-2-en-4-olide lactonohydrolase (rxn38509_c), EC 3.1.1.45
   trans-4-Carboxymethylenebut-2-en-4-olide + H2O ⇌ Maleylacetate + H+  (cytosol)
   Genes: cnt:JT31_11495 or cap:CLDAP_13410

2. 4-Carboxymethylenebut-2-en-4-olide lactonohydrolase (rxn38059_c), EC 3.1.1.45
   4-Carboxymethylenebut-2-en-4-olide + H2O ⇌ H+ + Maleylacetate  (cytosol)
   Genes: cnt:JT31_11495 or cap:CLDAP_13410

3. 4-carboxymethylenebut-2-en-4-olide lactonohydrolase (rxn04650_c), EC 3.1.1.45
   2,5-Dichloro-carboxymethylenebut-2-en-4-olide + H2O → 2,5-Dichloro-4-oxohex-2-enedioate + H+  (cytosol)
   Genes: cnt:JT31_11495 or cap:CLDAP_13410

4. 2,3,5-trichlorodienelactone lactonohydrolase (rxn15998_c), EC 3.1.1.45
   2,3,5-Trichlorodienelactone + H2O → 2,3,5-Trichloromaleylacetate + H+  (cytosol)
   Genes: cnt:JT31_11495 or cap:CLDAP_13410

5. rxn03691 (rxn03691_c), EC 5.5.1.1
   3-Chloro-cis,cis-muconate + H+ ⇌ Protoanemonin + CO2 + Cl-  (cytosol)
   Genes: pmad:BAY61_08090

6. Chloroacetic acid halidohydrolase (rxn03599_c), EC 3.8.1.2, 3.8.1.3
   H2O + Chloroacetic acid ⇌ H+ + Cl- + Glycolate  (cytosol)
   Genes: cen:LH86_16240 or pans:FCN45_22495

7. Protoanemonin lactonohydrolase (rxn03800_c), EC 3.1.1.45
   Protoanemonin + H2O ⇌ cis-Acetylacrylate + H+  (cytosol)
   Genes: cnt:JT31_11495 or cap:CLDAP_13410

Genes: cnt:JT31_11495, cap:CLDAP_13410, pmad:BAY61_08090, cen:LH86_16240, pans:FCN45_22495